One subsystem of Sinorhizobium_meliloti_1021 (zoey-rw/soil_microbe_GEMs), a genome-scale metabolic model of Sinorhizobium meliloti 1021: 10 reactions and 7 genes.
The model file names no subsystems; reactions are grouped by the subsystem or pathway that their identifiers have in BiGG, VMH, KEGG or MetaCyc, so a group may be only a fragment of its pathway.

reaction | equation | compartment | EC | gene rule | PMID
UDPglucuronate 4-epimerase | UDPglucuronate ⇌ UDPgalacturonate | cytoplasm | 5.1.3.6 | COBRAProtein1082 [smc02640] | -
UDP-xylose synthase | H+ + UDPglucuronate ⇌ CO2 + UDP-xylose | cytoplasm | 4.1.1.35 | COBRAProtein232 [smb20458] | -
Glucose-1-phosphate adenylyltransferase | ATP + H+ + Glucose-1-phosphate ⇌ PPi + ADPglucose | cytoplasm | 2.7.7.27 | COBRAProtein1250 [smc03923] | -
Sucrose hydrolase | H2O + Sucrose → D-Glucose + D-Fructose | cytoplasm | 3.2.1.48 | COBRAProtein1156 [smc03064] or unknown gene | -
Cellobiose glucohydrolase | H2O + CELB ⇌ 2 D-Glucose | cytoplasm | 3.2.1.21 | COBRAProtein1179 [smc03160] | -
Maltotriose hydrolase | H2O + Amylotriose → D-Glucose + Maltose | cytoplasm | 3.2.1.20 | COBRAProtein1156 [smc03064] or COBRAProtein797 [smc01532] | -
Maltose hydrolase | H2O + Maltose → 2 D-Glucose | cytoplasm | 3.2.1.20 | COBRAProtein1156 [smc03064] or COBRAProtein797 [smc01532] | -
Maltose alpha-D-glucosylmutase | Maltose ⇌ TRHL | cytoplasm | 5.4.99.16 | COBRAProtein165 [smb20099] | -
Turanose hydrolase | H2O + 3-O-alpha-D-Glucopyranosyl-D-fructose → D-Glucose + D-Fructose | cytoplasm | 3.2.1.20 | COBRAProtein1156 [smc03064] or COBRAProtein797 [smc01532] | -
Trehalose-6-phosphate phosphohydrolase | H2O + Trehalose 6-phosphate → Phosphate + TRHL | cytoplasm | 3.1.3.12 | unknown gene | -

Subsystem: Starch and sucrose metabolism